Fatty acid degradation - Enterobacter hormaechei subsp. hoffmannii ECR091
KEGG pathway eclc00071
Organism: Enterobacter hormaechei subsp. hoffmannii ECR091 (Prokaryotes > Bacteria > Enterobacteria > Enterobacter)
Genes are placed on KEGG's reference pathway by orthology. The organism may not use every step.
Class: Metabolism > Lipid metabolism

beta-Oxidation (module M00087, complete in this genome)
1. Palmitoyl-CoA => trans-Hexadec-2-enoyl-CoA. Palmitoyl-CoA + FAD <=> trans-Hexadec-2-enoyl-CoA + FADH2 (R01279, EC 1.3.99.-). Catalysed by acyl-CoA dehydrogenase: fadE (ECR091_04315).
2. trans-Hexadec-2-enoyl-CoA <=> (S)-3-Hydroxyhexadecanoyl-CoA. (S)-3-Hydroxyhexadecanoyl-CoA <=> trans-Hexadec-2-enoyl-CoA + H2O (R04738, EC 4.2.1.17). Catalysed by enoyl-CoA hydratase: ECR091_10060; 3-hydroxyacyl-CoA dehydrogenase / enoyl-CoA hydratase / 3-hydroxybutyryl-CoA epimerase: fadJ (ECR091_15235); 3-hydroxyacyl-CoA dehydrogenase / enoyl-CoA hydratase / 3-hydroxybutyryl-CoA epimerase / enoyl-CoA isomerase: fadB (ECR091_21040).
3. (S)-3-Hydroxyhexadecanoyl-CoA <=> 3-Oxopalmitoyl-CoA. (S)-3-Hydroxyhexadecanoyl-CoA + NAD+ <=> 3-Oxopalmitoyl-CoA + NADH + H+ (R04737, EC 1.1.1.35). Catalysed by 3-hydroxyacyl-CoA dehydrogenase / enoyl-CoA hydratase / 3-hydroxybutyryl-CoA epimerase: fadJ; 3-hydroxyacyl-CoA dehydrogenase / enoyl-CoA hydratase / 3-hydroxybutyryl-CoA epimerase / enoyl-CoA isomerase: fadB.
4. 3-Oxopalmitoyl-CoA <=> Tetradecanoyl-CoA + Acetyl-CoA. Tetradecanoyl-CoA + Acetyl-CoA <=> CoA + 3-Oxopalmitoyl-CoA (R03991, EC 2.3.1.16). Catalysed by acetyl-CoA acyltransferase: fadI (ECR091_15240), fadA (ECR091_21045).
5. Tetradecanoyl-CoA => trans-Tetradec-2-enoyl-CoA. Tetradecanoyl-CoA + FAD <=> trans-Tetradec-2-enoyl-CoA + FADH2 (R03990, EC 1.3.99.-). Catalysed by acyl-CoA dehydrogenase: fadE.
6. trans-Tetradec-2-enoyl-CoA <=> (S)-3-Hydroxytetradecanoyl-CoA. (S)-3-Hydroxytetradecanoyl-CoA <=> trans-Tetradec-2-enoyl-CoA + H2O (R04740, EC 4.2.1.17). Catalysed by enoyl-CoA hydratase: ECR091_10060; 3-hydroxyacyl-CoA dehydrogenase / enoyl-CoA hydratase / 3-hydroxybutyryl-CoA epimerase: fadJ; 3-hydroxyacyl-CoA dehydrogenase / enoyl-CoA hydratase / 3-hydroxybutyryl-CoA epimerase / enoyl-CoA isomerase: fadB.
7. (S)-3-Hydroxytetradecanoyl-CoA <=> 3-Oxotetradecanoyl-CoA. (S)-3-Hydroxytetradecanoyl-CoA + NAD+ <=> 3-Oxotetradecanoyl-CoA + NADH (R04739, EC 1.1.1.35). Catalysed by 3-hydroxyacyl-CoA dehydrogenase / enoyl-CoA hydratase / 3-hydroxybutyryl-CoA epimerase: fadJ; 3-hydroxyacyl-CoA dehydrogenase / enoyl-CoA hydratase / 3-hydroxybutyryl-CoA epimerase / enoyl-CoA isomerase: fadB.
8. 3-Oxotetradecanoyl-CoA <=> Lauroyl-CoA + Acetyl-CoA. Lauroyl-CoA + Acetyl-CoA <=> CoA + 3-Oxotetradecanoyl-CoA (R03858, EC 2.3.1.16). Catalysed by acetyl-CoA acyltransferase: fadI, fadA.
9. Lauroyl-CoA => 2-trans-Dodecenoyl-CoA. Lauroyl-CoA + FAD <=> 2-trans-Dodecenoyl-CoA + FADH2 (R03857, EC 1.3.99.-). Catalysed by acyl-CoA dehydrogenase: fadE.
10. 2-trans-Dodecenoyl-CoA <=> (S)-3-Hydroxydodecanoyl-CoA. (S)-3-Hydroxydodecanoyl-CoA <=> 2-trans-Dodecenoyl-CoA + H2O (R04170, EC 4.2.1.17). Catalysed by enoyl-CoA hydratase: ECR091_10060; 3-hydroxyacyl-CoA dehydrogenase / enoyl-CoA hydratase / 3-hydroxybutyryl-CoA epimerase: fadJ; 3-hydroxyacyl-CoA dehydrogenase / enoyl-CoA hydratase / 3-hydroxybutyryl-CoA epimerase / enoyl-CoA isomerase: fadB.
11. (S)-3-Hydroxydodecanoyl-CoA <=> 3-Oxododecanoyl-CoA. (S)-3-Hydroxydodecanoyl-CoA + NAD+ <=> 3-Oxododecanoyl-CoA + NADH + H+ (R04741, EC 1.1.1.35). Catalysed by 3-hydroxyacyl-CoA dehydrogenase / enoyl-CoA hydratase / 3-hydroxybutyryl-CoA epimerase: fadJ; 3-hydroxyacyl-CoA dehydrogenase / enoyl-CoA hydratase / 3-hydroxybutyryl-CoA epimerase / enoyl-CoA isomerase: fadB.
12. 3-Oxododecanoyl-CoA <=> Decanoyl-CoA + Acetyl-CoA. Decanoyl-CoA + Acetyl-CoA <=> CoA + 3-Oxododecanoyl-CoA (R04742, EC 2.3.1.16). Catalysed by acetyl-CoA acyltransferase: fadI, fadA.
13. Decanoyl-CoA => trans-Dec-2-enoyl-CoA. Decanoyl-CoA + FAD <=> trans-Dec-2-enoyl-CoA + FADH2 (R04754, EC 1.3.99.-). Catalysed by acyl-CoA dehydrogenase: fadE.
14. trans-Dec-2-enoyl-CoA <=> (S)-Hydroxydecanoyl-CoA. (S)-Hydroxydecanoyl-CoA <=> trans-Dec-2-enoyl-CoA + H2O (R04744, EC 4.2.1.17). Catalysed by enoyl-CoA hydratase: ECR091_10060; 3-hydroxyacyl-CoA dehydrogenase / enoyl-CoA hydratase / 3-hydroxybutyryl-CoA epimerase: fadJ; 3-hydroxyacyl-CoA dehydrogenase / enoyl-CoA hydratase / 3-hydroxybutyryl-CoA epimerase / enoyl-CoA isomerase: fadB.
15. (S)-Hydroxydecanoyl-CoA <=> 3-Oxodecanoyl-CoA. Reaction R04743. No gene is listed for this step.
16. 3-Oxodecanoyl-CoA <=> Octanoyl-CoA + Acetyl-CoA. Octanoyl-CoA + Acetyl-CoA <=> CoA + 3-Oxodecanoyl-CoA (R03778, EC 2.3.1.16). Catalysed by acetyl-CoA acyltransferase: fadI, fadA.
17. Octanoyl-CoA => trans-Oct-2-enoyl-CoA. Octanoyl-CoA + FAD <=> trans-Oct-2-enoyl-CoA + FADH2 (R03777, EC 1.3.99.-). Catalysed by acyl-CoA dehydrogenase: fadE.
18. trans-Oct-2-enoyl-CoA <=> (S)-3-Hydroxyoctanoyl-CoA. (S)-3-Hydroxyoctanoyl-CoA <=> trans-Oct-2-enoyl-CoA + H2O (R04746, EC 4.2.1.17). Catalysed by enoyl-CoA hydratase: ECR091_10060; 3-hydroxyacyl-CoA dehydrogenase / enoyl-CoA hydratase / 3-hydroxybutyryl-CoA epimerase: fadJ; 3-hydroxyacyl-CoA dehydrogenase / enoyl-CoA hydratase / 3-hydroxybutyryl-CoA epimerase / enoyl-CoA isomerase: fadB.
19. (S)-3-Hydroxyoctanoyl-CoA <=> 3-Oxooctanoyl-CoA. (S)-3-Hydroxyoctanoyl-CoA + NAD+ <=> 3-Oxooctanoyl-CoA + NADH + H+ (R04745, EC 1.1.1.35). Catalysed by 3-hydroxyacyl-CoA dehydrogenase / enoyl-CoA hydratase / 3-hydroxybutyryl-CoA epimerase: fadJ; 3-hydroxyacyl-CoA dehydrogenase / enoyl-CoA hydratase / 3-hydroxybutyryl-CoA epimerase / enoyl-CoA isomerase: fadB.
20. 3-Oxooctanoyl-CoA <=> Hexanoyl-CoA + Acetyl-CoA. Hexanoyl-CoA + Acetyl-CoA <=> CoA + 3-Oxooctanoyl-CoA (R04747, EC 2.3.1.16). Catalysed by acetyl-CoA acyltransferase: fadI, fadA.
21. Hexanoyl-CoA => trans-Hex-2-enoyl-CoA. Hexanoyl-CoA + FAD <=> trans-Hex-2-enoyl-CoA + FADH2 (R04751, EC 1.3.99.-). Catalysed by acyl-CoA dehydrogenase: fadE.
22. trans-Hex-2-enoyl-CoA <=> (S)-Hydroxyhexanoyl-CoA. (S)-Hydroxyhexanoyl-CoA <=> trans-Hex-2-enoyl-CoA + H2O (R04749, EC 4.2.1.17). Catalysed by enoyl-CoA hydratase: ECR091_10060; 3-hydroxyacyl-CoA dehydrogenase / enoyl-CoA hydratase / 3-hydroxybutyryl-CoA epimerase: fadJ; 3-hydroxyacyl-CoA dehydrogenase / enoyl-CoA hydratase / 3-hydroxybutyryl-CoA epimerase / enoyl-CoA isomerase: fadB.
23. (S)-Hydroxyhexanoyl-CoA <=> 3-Oxohexanoyl-CoA. (S)-Hydroxyhexanoyl-CoA + NAD+ <=> 3-Oxohexanoyl-CoA + NADH + H+ (R04748, EC 1.1.1.35). Catalysed by 3-hydroxyacyl-CoA dehydrogenase / enoyl-CoA hydratase / 3-hydroxybutyryl-CoA epimerase: fadJ; 3-hydroxyacyl-CoA dehydrogenase / enoyl-CoA hydratase / 3-hydroxybutyryl-CoA epimerase / enoyl-CoA isomerase: fadB.
24. 3-Oxohexanoyl-CoA <=> Butanoyl-CoA + Acetyl-CoA. Acetyl-CoA + Butanoyl-CoA <=> CoA + 3-Oxohexanoyl-CoA (R01177, EC 2.3.1.16, 2.3.1.9). Catalysed by acetyl-CoA C-acetyltransferase: ECR091_17405; acetyl-CoA acyltransferase: fadI, fadA.
25. Butanoyl-CoA => Crotonoyl-CoA. Butanoyl-CoA + FAD <=> FADH2 + Crotonoyl-CoA (R01175, EC 1.3.99.-). Catalysed by acyl-CoA dehydrogenase: fadE.
26. Crotonoyl-CoA <=> (S)-3-Hydroxybutanoyl-CoA. (S)-3-Hydroxybutanoyl-CoA <=> Crotonoyl-CoA + H2O (R03026, EC 4.2.1.17). Catalysed by enoyl-CoA hydratase: ECR091_10060; 3-hydroxyacyl-CoA dehydrogenase / enoyl-CoA hydratase / 3-hydroxybutyryl-CoA epimerase: fadJ; 3-hydroxyacyl-CoA dehydrogenase / enoyl-CoA hydratase / 3-hydroxybutyryl-CoA epimerase / enoyl-CoA isomerase: fadB.
27. (S)-3-Hydroxybutanoyl-CoA <=> Acetoacetyl-CoA. (S)-3-Hydroxybutanoyl-CoA + NAD+ <=> Acetoacetyl-CoA + NADH + H+ (R01975, EC 1.1.1.35). Catalysed by 3-hydroxyacyl-CoA dehydrogenase / enoyl-CoA hydratase / 3-hydroxybutyryl-CoA epimerase: fadJ; 3-hydroxyacyl-CoA dehydrogenase / enoyl-CoA hydratase / 3-hydroxybutyryl-CoA epimerase / enoyl-CoA isomerase: fadB.
28. Acetoacetyl-CoA <=> Acetyl-CoA. 2 Acetyl-CoA <=> CoA + Acetoacetyl-CoA (R00238, EC 2.3.1.16, 2.3.1.9). Catalysed by acetyl-CoA C-acetyltransferase: ECR091_17405; acetyl-CoA acyltransferase: fadI, fadA.

Further reactions
Hexadecanoic acid <=> Palmitoyl-CoA. ATP + Hexadecanoic acid + CoA <=> AMP + Palmitoyl-CoA + Diphosphate (R01280, EC 6.2.1.3). Catalysed by long-chain-fatty-acid---CoA ligase: ECR091_12650.
(S)-3-Hydroxybutanoyl-CoA <=> (R)-3-Hydroxybutanoyl-CoA (R03276, EC 5.1.2.3). Catalysed by 3-hydroxyacyl-CoA dehydrogenase / enoyl-CoA hydratase / 3-hydroxybutyryl-CoA epimerase: fadJ; 3-hydroxyacyl-CoA dehydrogenase / enoyl-CoA hydratase / 3-hydroxybutyryl-CoA epimerase / enoyl-CoA isomerase: fadB.
Acyl-carrier protein + Long-chain fatty acid <=> Long-chain acyl-[acyl-carrier protein]. ATP + Long-chain fatty acid + Acyl-carrier protein <=> AMP + Diphosphate + Long-chain acyl-[acyl-carrier protein] (R01406, EC 6.2.1.20). Catalysed by acyl-[acyl-carrier-protein]-phospholipid O-acyltransferase / long-chain-fatty-acid--[acyl-carrier-protein] ligase: ECR091_17295.
cis,cis-3,6-Dodecadienoyl-CoA <=> trans,cis-Lauro-2,6-dienoyl-CoA (R04756, EC 5.3.3.8). Catalysed by 3-hydroxyacyl-CoA dehydrogenase / enoyl-CoA hydratase / 3-hydroxybutyryl-CoA epimerase / enoyl-CoA isomerase: fadB.
Primary alcohol <=> Aldehyde. Primary alcohol + NAD+ <=> Aldehyde + NADH + H+ (R00623, EC 1.1.1.1). Catalysed by alcohol dehydrogenase: ECR091_21635; S-(hydroxymethyl)glutathione dehydrogenase / alcohol dehydrogenase: ECR091_10320, ECR091_18335; acetaldehyde dehydrogenase / alcohol dehydrogenase: ECR091_11905; alcohol dehydrogenase, propanol-preferring: adhP (ECR091_10925).
Oxidized rubredoxin => Reduced rubredoxin. 2 Reduced rubredoxin + NAD+ + H+ <=> 2 Oxidized rubredoxin + NADH (R02000, EC 1.18.1.3). Catalysed by 3-phenylpropionate/trans-cinnamate dioxygenase ferredoxin reductase component: ECR091_17915.

Modules complete in this genome
beta-Oxidation, acyl-CoA synthesis (M00086)
beta-Oxidation (M00087)
